Galactose metabolism in Escherichia coli 042
Subsystem of Escherichia coli 042 (maitevs/proyecto_redes), a genome-scale metabolic model of Escherichia coli 042. It holds 8 reactions and 14 genes.
The model file names no subsystems; reactions are grouped by the subsystem or pathway that their identifiers have in BiGG, VMH, KEGG or MetaCyc, so a group may be only a fragment of its pathway.

- Water + Raffinose => D-Galactose + Sucrose in the cytosol. Raffinose galactohydrolase (EC 3.2.1, 3.2.1.22), encoded by EC042_RS23955.
- ATP-energy + D-Galactose => ADP + D-galactopyranose 1-phosphate + Proton in the cytosol. Galactokinase, encoded by WP_000053412.1 or EC042_RS04085.
- D-galactopyranose 1-phosphate + Proton + UTP <=> Diphosphate + UDP-D-galactose(2-) in the cytosol. Galactose-1-Phosphate Uridylyltransferase (EC 2.7.7.10, 2.7.7.64), encoded by EC042_RS04090 or WP_000191508.1.
- D-Glucose 1-phosphate + Proton + UTP <=> Diphosphate + UDPglucose in the cytosol. UTP-Glucose-1-Phosphate Uridylyltransferase, encoded by EC042_RS12210 or WP_000719003.1 or EC042_RS06795.
- 6-Phospho-D-galactose <=> D-Tagatose 6-phosphate in the cytosol. Galactose-6-phosphate isomerase, encoded by EC042_RS00365 or WP_000151765.1.
- 1,4-Lactone + Water <=> Gamma-Hydroxybutyrate + Proton in the cytosol. 1,4-Lactone hydroxyacylhydrolase, encoded by WP_000635534.1.
- 3-Ketolactose + Water <=> 3-Keto-beta-D-galactose + Beta-D-glucose in the cytosol. 3-Ketolactose galactohydrolase, encoded by EC042_RS02010.
- Nicotinamide adenine dinucleotide + Galactitol 1-phosphate <=> Nicotinamide adenine dinucleotide - reduced + L-Tagatose 6-phosphate + Proton in the cytosol. Galactitol-1-phosphate:NAD+ oxidoreductase, encoded by EC042_RS12440 or WP_000844236.1.